One subsystem of Skeletal Muscle ['T3(81427)'] (ACabbia/tissueModels-distance), a genome-scale metabolic model of an organism or community that the file does not name: 9 reactions and 13 genes.
The model file names no subsystems; reactions are grouped by the subsystem or pathway that their identifiers have in BiGG, VMH, KEGG or MetaCyc, so a group may be only a fragment of its pathway.

1. arginase, EC 3.5.3.1
   L-argininium(1+) + H2O => ornithine + Urea  (cytoplasm)
   Genes: HGNC:663 or HGNC:664

2. glycine amidinotransferase (c), EC 2.1.4.1
   L-argininium(1+) + glycine <=> guanidinoacetic acid + ornithine  (cytoplasm)
   Genes: HGNC:4175

3. guanidinoacetate N-methyltransferase (c), EC 2.1.1.2
   S-adenosyl-L-methionine + guanidinoacetic acid <=> S-adenosyl-L-homocysteine + creatine + H+  (cytoplasm)
   Genes: HGNC:4136

4. ATP Creatine kinase (c), EC 2.7.3.2
   ATP(4-) + creatine <=> ADP(3-) + H+ + N-phosphocreatinate(2-)  (cytoplasm)
   Genes: (HGNC:1991 and HGNC:1994) or HGNC:1991 or HGNC:1994

5. Urea transport via diffusion
   Urea [cytoplasm] <=> Urea [mitochondrion]
   Genes: HGNC:643

6. arginase (m), EC 3.5.3.1
   L-argininium(1+) + H2O => ornithine + Urea  (mitochondrion)
   Genes: HGNC:664

7. ornithine transaminase reversible (m), EC 2.6.1.13
   2-oxoglutarate(2-) + ornithine <=> L-glutamic 5-semialdehyde + L-glutamate(1-)  (mitochondrion)
   Genes: HGNC:8091

8. ATP Creatine kinase, EC 2.7.3.2
   ATP(4-) + creatine <=> ADP(3-) + H+ + N-phosphocreatinate(2-)  (mitochondrion)
   Genes: HGNC:1995 or HGNC:1996 or HGNC:31736

9. spermine synthase, EC 2.5.1.16, 2.5.1.22
   S-adenosylmethioninaminium + spermidine(3+) => 5'-S-methyl-5'-thioadenosine + H+ + spermine(4+)  (cytoplasm)
   Genes: HGNC:11123 or HGNC:11296

Subsystem: Urea cycle/amino group metabolism